KBase model GCF_000007725.1: Transport, Inner Membrane
Organism: Buchnera aphidicola str. Bp (Baizongia pistaciae)
13 reactions and 4 genes.
The model file names no subsystems; reactions are grouped by the subsystem or pathway that their identifiers have in BiGG, VMH, KEGG or MetaCyc, so a group may be only a fragment of its pathway.

1. D-glucosamine transport via PEP:Pyr PTS (rxn05569_c0)
   Phosphoenolpyruvate [cytosol] + GLUM [extracellular space] <=> Pyruvate [cytosol] + D-Glucosamine phosphate [cytosol]
   Genes: BBP_RS00305

2. D-fructose transport via PEP:Pyr PTS (rxn05560_c0)
   Phosphoenolpyruvate [cytosol] + D-Fructose [extracellular space] <=> Pyruvate [cytosol] + D-fructose-1-phosphate [cytosol]
   Genes: BBP_RS00305

3. mannitol transport via PEP:Pyr PTS (rxn05617_c0)
   Phosphoenolpyruvate [cytosol] + D-Mannitol [extracellular space] <=> Pyruvate [cytosol] + D-mannitol-1-phosphate [cytosol]
   Genes: BBP_RS00305 and BBP_RS02600

4. maltose transport via PEP:Pyr PTS (rxn05607_c0)
   Phosphoenolpyruvate [cytosol] + Maltose [extracellular space] <=> Pyruvate [cytosol] + maltose-6-phosphate [cytosol]
   Genes: BBP_RS00305

5. sucrose transport via PEP:Pyr PTS (rxn05655_c0)
   Phosphoenolpyruvate [cytosol] + Sucrose [extracellular space] <=> Pyruvate [cytosol] + 6-Phosphosucrose [cytosol]
   Genes: BBP_RS00305

6. Galactitol transport via PEP:Pyr PTS (rxn05567_c0)
   Phosphoenolpyruvate [cytosol] + Dulcose [extracellular space] <=> Pyruvate [cytosol] + Galactitol 1-phosphate [cytosol]
   Genes: BBP_RS00305

7. N-Acetyl-D-glucosamine transport via PEP:Pyr PTS (rxn05485_c0)
   Phosphoenolpyruvate [cytosol] + N-Acetyl-D-glucosamine [extracellular space] <=> Pyruvate [cytosol] + N-Acetyl-D-glucosamine 6-phosphate [cytosol]
   Genes: BBP_RS00305

8. arbutin transport via PEP:Pyr PTS (rxn05501_c0)
   Phosphoenolpyruvate [cytosol] + Ursin [extracellular space] <=> Pyruvate [cytosol] + Arbutin-6P [cytosol]
   Genes: BBP_RS00305

9. D-sorbitol transport via PEP:Pyr PTS (rxn10184_c0)
   Phosphoenolpyruvate [cytosol] + Sorbitol [extracellular space] <=> Pyruvate [cytosol] + Sorbitol 6-phosphate [cytosol]
   Genes: BBP_RS00305

10. D-mannose transport via PEP:Pyr PTS (rxn05610_c0)
   Phosphoenolpyruvate [cytosol] + D-Mannose [extracellular space] <=> Pyruvate [cytosol] + D-mannose-6-phosphate [cytosol]
   Genes: BBP_RS00305

11. D-glucose transport via PEP:Pyr PTS (rxn05226_c0)
   D-Glucose [extracellular space] + Phosphoenolpyruvate [cytosol] <=> Pyruvate [cytosol] + D-glucose-6-phosphate [cytosol]
   Genes: (BBP_RS00300 and BBP_RS01630) or (BBP_RS00305 and BBP_RS00300 and BBP_RS01630)

12. trehalose transport via PEP:Pyr PTS (rxn02005_c0)
   Phosphoenolpyruvate [cytosol] + TRHL [extracellular space] <=> Pyruvate [cytosol] + Trehalose 6-phosphate [cytosol]
   Genes: BBP_RS00305

13. manganese transport in via proton symport (rxn05618_c0), EC 2.A.55.-.-
   Mn2+ [extracellular space] + H+ [extracellular space] => Mn2+ [cytosol] + H+ [cytosol]